Cardiolipin Biosynthesis CL(i-13:0/a-25:0/i-20:0/i-13:0)[rac] (SMP0428020)

Organism: Mus musculus
Category: Metabolite Pathway / Metabolic

Reactions among these elements
1. Dihydroxyacetone phosphate + NADH => Glycerol 3-phosphate + NAD; catalysed by Glycerol-3-phosphate dehydrogenase [NAD(+)], cytoplasmic (Gpd1)
2. Isotridecanoyl-CoA + Glycerol 3-phosphate => Coenzyme A + LysoPA(i-13:0/0:0); catalysed by Glycerol-3-phosphate acyltransferase
3. LysoPA(i-13:0/0:0) + Anteisopentacosanoyl-CoA => PA(i-13:0/a-25:0) + Coenzyme A; catalysed by 1-Acyl-sn-glycerol-3-phosphate acyltransferase epsilon
4. Cytidine triphosphate + PA(i-13:0/a-25:0) => Pyrophosphate + CDP-DG(i-13:0/a-25:0); catalysed by Phosphatidate cytidylyltransferase 2
5. CDP-DG(i-13:0/a-25:0) + Glycerol 3-phosphate => PGP(i-13:0/a-25:0) + Cytidine monophosphate; catalysed by CDP-diacylglycerol--glycerol-3-phosphate 3-phosphatidyltransferase, mitochondrial

Proteins
Glycerol-3-phosphate dehydrogenase [NAD(+)], cytoplasmic (Gpd1, P13707); Glycerol-3-phosphate dehydrogenase [NAD(+)], cytoplasmic (Gpd1, Q5DTS5); 1-Acyl-sn-glycerol-3-phosphate acyltransferase epsilon (Agpat5, Q9D1E8); 1-acyl-sn-glycerol-3-phosphate acyltransferase epsilon (Agpat5, Q8CGN6); Phosphatidate cytidylyltransferase 2 (Cds2, Q99L43); Phosphatidate cytidylyltransferase 2 (Cds2, Q6NSU1); CDP-diacylglycerol--glycerol-3-phosphate 3-phosphatidyltransferase, mitochondrial (Pgs1, Q8BHF7); CDP-diacylglycerol--glycerol-3-phosphate 3-phosphatidyltransferase, mitochondrial (Pgs1, Q8R4R7); Phosphatidylglycerophosphatase and protein-tyrosine phosphatase 1 (Ptpmt1, Q66GT5); Phosphatidylglycerophosphatase and protein-tyrosine phosphatase 1 (Ptpmt1, Q9D622); Glycerol-3-phosphate acyltransferase; Cardiolipin synthase

Genes in the diagram
Gpam, Crls1

Metabolites
Anteisopentacosanoyl-CoA; CDP-DG(i-13:0/a-25:0); CDP-DG(i-20:0/i-13:0); Coenzyme A; Cytidine monophosphate; Cytidine triphosphate; Dihydroxyacetone phosphate; Glycerol 3-phosphate; Hydrogen Ion; Isotridecanoyl-CoA; LysoPA(i-13:0/0:0); NAD; NADH; PA(i-13:0/a-25:0); PG(16:0/16:0); PGP(i-13:0/a-25:0); Phosphate; Pyrophosphate; Water

Description
Cardiolipin (CL) is an important component of the inner mitochondrial membrane where it constitutes about 20% of the total lipid composition. It is essential for the optimal function of numerous enzymes that are involved in mitochondrial energy metabolism (Wikipedia). Cardiolipin biosynthesis occurs mainly in the mitochondria, but there also exists an alternative synthesis route for CDP-diacylglycerol that takes place in the endoplasmic reticulum. This second route may supplement this pathway. All membrane-localized enzymes are coloured dark green in the image. First, dihydroxyacetone phosphate (or glycerone phosphate) from glycolysis is used by the cytosolic enzyme glycerol-3-phosphate dehydrogenase [NAD(+)] to synthesize sn-glycerol 3-phosphate. Second, the mitochondrial outer membrane enzyme glycerol-3-phosphate acyltransferase esterifies an acyl-group to the sn-1 position of sn-glycerol 3-phosphate to form 1-acyl-sn-glycerol 3-phosphate (lysophosphatidic acid or LPA). Third, the enzyme 1-acyl-sn-glycerol-3-phosphate acyltransferase converts LPA into phosphatidic acid (PA or 1,2-diacyl-sn-glycerol 3-phosphate) by esterifying an acyl-group to the sn-2 position of the glycerol backbone. PA is then transferred to the inner mitochondrial membrane to continue cardiolipin synthesis. Fourth, magnesium-dependent phosphatidate cytidylyltransferase catalyzes the conversion of PA into CDP-diacylglycerol. Fifth, CDP-diacylglycerol--glycerol-3-phosphate 3-phosphatidyltransferase synthesizes phosphatidylglycerophosphate (PGP). Sixth, phosphatidylglycerophosphatase and protein-tyrosine phosphatase dephosphorylates PGP to form phosphatidylglycerol (PG). Last, cardiolipin synthase catalyzes the synthesis of cardiolipin by transferring a phosphatidyl group from a second CDP-diacylglycerol to PG. It requires a divalent metal cation cofactor.

References
PMID 3027100, PMID 3755721, PMID 3015943, PMID 1721057, PMID 16682971, PMID 16141072